Reactions with no subsystem in Aeromonas dhakensis 173
Subsystem of AGORA2 Aeromonas dhakensis 173, a genome-scale metabolic model of Aeromonas dhakensis 173, version 2.01. It holds 27 reactions and 17 genes.

1. ATP synthase (four protons for one ATP), periplasmatic (ATPS4pp)
   ADP [cytosol] + 4 H+ [periplasm] + phosphate [cytosol] -> ATP [cytosol] + H2O [cytosol] + 3 H+ [cytosol]

2. cytochrome oxidase bd (ubiquinol-8: 2 protons), periplasmatic (CYTBDpp)
   2 H+ [cytosol] + 0.5 O2 [cytosol] + Ubiquinol-8 [cytosol] -> H2O [cytosol] + 2 H+ [periplasm] + Ubiquinone-8 [cytosol]

3. formate dehydrogenase (quinone-8: 2 protons), periplasmatic (FDH2pp)
   Formate [cytosol] + 3 H+ [cytosol] + Ubiquinone-8 [cytosol] -> CO2 [cytosol] + 2 H+ [periplasm] + Ubiquinol-8 [cytosol]

4. Fe2 NAD oxidoreductase (FE2DH)
   2 Fe2+ + H+ + NAD+ <-> 2 Fe3+ + NADH  (cytosol)
   Genes: F879_RS0111910
   MetaNetX MNXR7459

5. bio1
   0.0030965 10-Formyltetrahydrofolate + 0.0030965 2-Demethylmenaquinone 8 + 0.0030965 5-Methyltetrahydrofolate + 0.0030965 acyl carrier protein + 0.025011 Peptidoglycan polymer (n subunits) + 0.0030965 Adenosylcobalamin + 0.42793 L-alanine + 0.0030965 S-Adenosyl-L-methionine + 0.2467 L-arginine + 0.20083 L-asparagine + 0.20083 L-aspartate + 40.1102 ATP + 0.0030965 calcium(2+) + 0.0030965 Chloride + 0.010648 cardiolipin (tetraoctadecanoyl, n-C18:0) + 0.010648 cardiolipin (14-methyl-hexadecanoyl, anteiso-C17) + 0.010648 cardiolipin (15-methyl-hexadecanoyl, iso-C17) + 0.0030965 CoA + 0.0030965 Co2+ + 0.025011 core oligosaccharide lipid A + 0.084104 CTP + 0.0030965 Cu2+ + 0.076147 L-cysteine + 0.012302 dATP + 0.019735 dCTP + 0.019735 dGTP + DNA replication + 0.02504 dTDP-L-rhamnose + 0.012302 dTTP + 0.0030965 FAD + 0.0030965 Fe2+ + 0.0030965 Fe3+ + 0.21909 L-glutamine + 0.21909 L-glutamate + 0.50987 Glycine + 0.0030965 Reduced glutathione + 0.13541 GTP + 35.5403 H2O + 0.079264 L-histidine + 0.2418 L-isoleucine + 0.0030965 potassium + 0.02504 KDO(2)-lipid IV(A) with laurate + 0.37539 L-leucine + 0.28544 L-lysine + 0.1278 L-methionine + 0.0030965 magnesium + 0.0030965 Mn2+ + 0.0030965 Menaquinone 8 + 0.0030965 NAD+ + 0.0030965 NADP+ + 0.010648 phosphatidylethanolamine (dioctadecanoyl, n-C18:0) + 0.010648 Phosphatidylethanolamine (14-methyl-hexadecanoyl, anteiso-C17) + 0.010648 Phosphatidylethanolamine (15-methyl-hexadecanoyl, iso-C17) + 0.010648 Phosphatidylglycerol (dioctadecanoyl, n-C18:0) + 0.010648 Phosphatidylglycerol (14-methyl-hexadecanoyl, anteiso-C17) + 0.010648 Phosphatidylglycerol (15-methyl-hexadecanoyl, iso-C17) + 0.15452 L-phenylalanine + 0.0030965 Protoheme + 0.18435 L-proline + Protein biosynthesis + 0.0030965 Putrescine + 0.0030965 Pyridoxal 5-phosphate + 0.0030965 Ubiquinone-8 + 0.0030965 Riboflavin + RNA transcription + 0.17946 L-serine + 0.0030965 Siroheme + 0.0030965 sulfate + 0.0030965 Spermidine + 0.0030965 5,6,7,8-Tetrahydrofolate + 0.0030965 Thiamine diphosphate + 0.21107 L-threonine + 0.047202 L-tryptophan + 0.12068 L-tyrosine + 0.025011 Undecaprenyl diphosphate + 0.090832 UTP + 0.35223 L-valine + 0.0030965 Zinc -> 0.025011 Peptidoglycan polymer (n-1 subunits) + 40 ADP + 0.0030965 apoprotein + Produced biomass + 0.0030965 Cobinamide + 0.0030965 5,6-Dimethylbenzimidazole + 40 H+ + 39.9969 phosphate + 0.48459 Diphosphate  (cytosol)

6. flavin reductase (NAD) (FLVRx), EC 1.5.1.36, 1.5.1.41
   H+ + NADH + Riboflavin -> NAD+ + Reduced riboflavin  (cytosol)
   Genes: F879_RS0113535
   MetaNetX MNXR82867

7. frdo (FRDO), EC 1.18.1.2
   Reduced ferredoxin + NADP+ -> Oxidized ferredoxin + H+ + NADPH  (cytosol)
   Genes: WP_017780243.1 or F879_RS0115485

8. hydrogenase (ubiquinone-8: 2 protons), periplasmatic (HYD1pp)
   Hydrogen [cytosol] + 2 H+ [cytosol] + Ubiquinone-8 [cytosol] -> 2 H+ [periplasm] + Ubiquinol-8 [cytosol]

9. NADH dehydrogenase (ubiquinone-8 ) (NADH5), EC 1.6.5.3
   H+ + NADH + Ubiquinone-8 -> NAD+ + Ubiquinol-8  (cytosol)
   Genes: F879_RS0104455 or F879_RS0107945 or WP_010633673.1
   MetaNetX MNXR83430

10. NADH dehydrogenase (ubiquinone-8 & 3.5 protons), periplasmatic (NADH6pp)
   4.5 H+ [cytosol] + NADH [cytosol] + Ubiquinone-8 [cytosol] -> 3.5 H+ [periplasm] + NAD+ [cytosol] + Ubiquinol-8 [cytosol]

11. Respiratory nitrate reductase, periplasmic (Ubiquinol), periplasmatic (NO3rPuqpp)
   Nitrate [periplasm] + Ubiquinol-8 [cytosol] -> H2O [periplasm] + Nitrite [periplasm] + Ubiquinone-8 [cytosol]

12. Ammonia-forming cytochrome c nitrite reductase, periplasmic (Menaquinol), periplasmatic (NO2rPmqpp)
   2 H+ [periplasm] + 3 Menaquinol 8 [cytosol] + Nitrite [periplasm] -> 2 H2O [periplasm] + 3 Menaquinone 8 [cytosol] + Ammonium [periplasm]

13. Hydrogenase (menaquinone8: 2 protons), periplasmatic (HYD2pp)
   Hydrogen [cytosol] + 2 H+ [cytosol] + Menaquinone 8 [cytosol] -> 2 H+ [periplasm] + Menaquinol 8 [cytosol]

14. Cytochrome oxidase, proton pump (Menaquinol), periplasmatic (CYOmqpp)
   4 H+ [cytosol] + Menaquinol 8 [cytosol] + 0.5 O2 [cytosol] -> H2O [cytosol] + 4 H+ [periplasm] + Menaquinone 8 [cytosol]

15. NADH dehydrogenase (menaquinone-8 & 0 protons) (NADH10), EC 1.6.5.3
   H+ + Menaquinone 8 + NADH -> Menaquinol 8 + NAD+  (cytosol)
   Genes: F879_RS0107945 or WP_010633673.1 or F879_RS0104455
   MetaNetX MNXR83428

16. cytochrome oxidase bd (menaquinol-8: 2 protons), periplasmatic (CYTBD2pp)
   2 H+ [cytosol] + Menaquinol 8 [cytosol] + 0.5 O2 [cytosol] -> H2O [cytosol] + 2 H+ [periplasm] + Menaquinone 8 [cytosol]

17. Respiratory nitrate reductase, periplasmic (Menaquinol), periplasmatic (NO3rPmqpp)
   Menaquinol 8 [cytosol] + Nitrate [periplasm] -> H2O [periplasm] + Menaquinone 8 [cytosol] + Nitrite [periplasm]

18. Ammonia-forming cytochrome c nitrite reductase, periplasmic (Ubiquinol), periplasmatic (NO2rPuqpp)
   2 H+ [periplasm] + Nitrite [periplasm] + 3 Ubiquinol-8 [cytosol] -> 2 H2O [periplasm] + Ammonium [periplasm] + 3 Ubiquinone-8 [cytosol]

19. Trimethylamine N-oxide reductase menaquinol 8 (extracellular) irreversible, periplasmatic (TMAOR1epp)
   H+ [periplasm] + Menaquinol 8 [cytosol] + Trimethylamine N-oxide [periplasm] -> H2O [periplasm] + Menaquinone 8 [cytosol] + trimethylamine [periplasm]

20. sn-glycerol 3-phosphate:quinone oxidoreductase (SNG3PQOR)
   Glycerol 3-phosphate + Chinone <-> Dihydroxyacetone phosphate + Hydroquinone  (cytosol)
   Genes: WP_017779396.1

21. cytochrome-c oxidase (2 protons) (CYO1b), EC 1.9.3.1
   2 Ferrocytochrome C + 2 H+ + 0.5 O2 -> 2 Ferricytochrome c + H2O  (cytosol)
   Genes: F879_RS0114520 or F879_RS0114515 or F879_RS0114510 or F879_RS0114505
   MetaNetX MNXR68605

22. Cytochrome c nitrite reductase (NTRIR5), EC 1.7.2.2
   6 Ferricytochrome c + 2 H2O + Ammonium <-> 6 Ferrocytochrome C + 8 H+ + Nitrite  (cytosol)
   Genes: F879_RS0114270
   MetaNetX MNXR93873

23. nitrite Reductase (NADH) (NTRIR2x), EC 1.7.1.15
   5 H+ + 3 NADH + Nitrite -> 2 H2O + 3 NAD+ + Ammonium  (cytosol)
   Genes: 1268076.3.1923_52.peg or 1268076.3.1924_49.peg
   MetaNetX MNXR83471

24. Nitrite reductase (NADP) (NTRIR2y), EC 1.7.1.4
   5 H+ + 3 NADPH + Nitrite -> 2 H2O + 3 NADP+ + Ammonium  (cytosol)
   Genes: 1268076.3.1923_52.peg or 1268076.3.1924_49.peg
   MetaNetX MNXR83472

25. Hydrogenase (Demethylmenaquinone-8: 2 protons) (HYD3), EC 1.12.99.6
   2-Demethylmenaquinone 8 + Hydrogen -> 2-Demethylmenaquinol 8  (cytosol)
   Genes: F879_RS0104680 and F879_RS0104695
   MetaNetX MNXR69268

26. Trimethylamine-N-oxide reductase (2-demethylmenaquinone), periplasmatic (TMAORdmqpp)
   2-Demethylmenaquinol 8 [cytosol] + H+ [periplasm] + Trimethylamine N-oxide [periplasm] -> 2-Demethylmenaquinone 8 [cytosol] + H2O [periplasm] + trimethylamine [periplasm]

27. NADH dehydrogenase (demethylmenaquinone-8 & 0 protons) (NADH9), EC 1.6.5.3
   2-Demethylmenaquinone 8 + H+ + NADH -> 2-Demethylmenaquinol 8 + NAD+  (cytosol)
   Genes: F879_RS0104455 or WP_010633673.1 or F879_RS0107945
   MetaNetX MNXR26765